D-Glutamine and D-glutamate metabolism in Hungatella hathewayi DSM 13479
Subsystem of . (ModelSEED/MicrobiomeNotebooks), a genome-scale metabolic model of Hungatella hathewayi DSM 13479. It holds 3 reactions and 3 genes.
The model file names no subsystems; reactions are grouped by the subsystem or pathway that their identifiers have in BiGG, VMH, KEGG or MetaCyc, so a group may be only a fragment of its pathway.

- ATP + L-Alanine + UDP-MurNAc => ADP + Phosphate + H+ + UDP-N-acetylmuramoyl-L-alanine in the cytosol. UDP-N-acetylmuramate:L-alanine ligase (ADP-forming) (EC 6.3.2.8), encoded by AJJCMD_01410.
- ATP + D-Glutamate + UDP-N-acetylmuramoyl-L-alanine => ADP + Phosphate + H+ + UDP-N-acetylmuramoyl-L-alanyl-D-glutamate in the cytosol. UDP-N-acetylmuramoyl-L-alanine:D-glutamate ligase(ADP-forming) (EC 6.3.2.9), encoded by AJJCMD_11915.
- L-Glutamate <=> D-Glutamate in the cytosol. glutamate racemase (EC 5.1.1.3), encoded by AJJCMD_27050.

Genes: AJJCMD_01410, AJJCMD_11915, AJJCMD_27050